One subsystem of KBase model GCF_000935025.1, a genome-scale metabolic model of Sphingomonas hengshuiensis: 4 reactions and 9 genes.
The model file names no subsystems; reactions are grouped by the subsystem or pathway that their identifiers have in BiGG, VMH, KEGG or MetaCyc, so a group may be only a fragment of its pathway.

- 3 NADH + 5 H+ + Nitrite -> 2 H2O + 3 NAD + NH3 in the cytosol. ammonium-hydroxide:NADP+ oxidoreductase (EC 1.6.6.-, 1.7.1.15, 1.7.1.4), encoded by TS85_RS18620 and TS85_RS18610 and TS85_RS18615.
- H+ + H2CO3 <-> H2O + CO2 in the cytosol. carbonate hydro-lyase (carbon-dioxide-forming) (EC 4.2.1.1), encoded by TS85_RS16580 and TS85_RS02585 and TS85_RS07310.
- 16 H2O + 16 ATP + N2 + 8 Reducedferredoxin <-> 16 ADP + 16 Phosphate + 2 NH3 + 6 H+ + 8 Oxidizedferredoxin + H2 in the cytosol. reduced ferredoxin:dinitrogen oxidoreductase (ATP-hydrolysing) (EC 1.18.6.1), encoded by TS85_RS14355 or TS85_RS14350 or TS85_RS14360.
- 3 NADPH + 5 H+ + Nitrite -> 2 H2O + 3 NADP + NH3 in the cytosol. Nitrite reductase (NAD(P)H) (EC 1.7.1.4), encoded by TS85_RS18620 or TS85_RS18615.

Genes: TS85_RS18620, TS85_RS18610, TS85_RS18615, TS85_RS16580, TS85_RS02585, TS85_RS07310, TS85_RS14355, TS85_RS14350, TS85_RS14360

Subsystem: Nitrogen metabolism